Brevundimonas-naejangsanensis (paromita98/RECONSTRUCTION-OF-GENOME-SCALE-METABOLIC-MODEL): 2-methylpropene degradation
Organism: Brevundimonas naejangsanensis
21 reactions and 9 genes.

1. Acetyl-CoA:acetyl-CoA C-acetyltransferase (rxn00178_c0), EC 2.3.1.9
   2 Acetyl-CoA ⇌ CoA + Acetoacetyl-CoA  (cytosol)
   Genes: NZ_CP032707_1_1318063_1319265 or NZ_CP032707_1_193219_192020 or NZ_CP032707_1_2505423_2504272 or NZ_CP032707_1_649706_648540 or NZ_CP032707_1_850440_851642

2. (S)-3-Hydroxybutanoyl-CoA:NAD+ oxidoreductase (rxn01451_c0), EC 1.1.1.35
   NAD + (S)-3-Hydroxybutyryl-CoA ⇌ H+ + NADH + Acetoacetyl-CoA  (cytosol)
   Genes: NZ_CP032707_1_191874_189739 or NZ_CP032707_1_851666_853837

3. butanoyl-CoA:acetyl-CoA C-butanoyltransferase (rxn00874_c0), EC 2.3.1.9, 2.3.1.16
   Acetyl-CoA + Butyryl-CoA ⇌ CoA + 3-Oxohexanoyl-CoA  (cytosol)
   Genes: NZ_CP032707_1_1318063_1319265 or NZ_CP032707_1_649730_648540

4. (S)-Hydroxyhexanoyl-CoA:NAD+ oxidoreductase (rxn03249_c0), EC 1.1.1.35
   NAD + (S)-Hydroxyhexanoyl-CoA ⇌ H+ + NADH + 3-Oxohexanoyl-CoA  (cytosol)
   Genes: NZ_CP032707_1_191874_189739 or NZ_CP032707_1_851666_853837

5. (S)-3-Hydroxyhexadecanoyl-CoA:NAD+ oxidoreductase (rxn03239_c0), EC 1.1.1.35
   NAD + (S)-3-Hydroxyhexadecanoyl-CoA ⇌ H+ + NADH + 3-Oxopalmitoyl-CoA  (cytosol)
   Genes: NZ_CP032707_1_191874_189739 or NZ_CP032707_1_851666_853837

6. (S)-3-Hydroxydodecanoyl-CoA:NAD+ oxidoreductase (rxn03242_c0), EC 1.1.1.35
   NAD + (S)-3-Hydroxydodecanoyl-CoA ⇌ H+ + NADH + 3-Oxododecanoyl-CoA  (cytosol)
   Genes: NZ_CP032707_1_191874_189739 or NZ_CP032707_1_851666_853837

7. (S)-Hydroxydecanoyl-CoA:NAD+ oxidoreductase (rxn03244_c0), EC 1.1.1.35
   NAD + (S)-Hydroxydecanoyl-CoA ⇌ H+ + NADH + 3-Oxodecanoyl-CoA  (cytosol)
   Genes: NZ_CP032707_1_191874_189739 or NZ_CP032707_1_851666_853837

8. (S)-Hydroxyoctanoyl-CoA:NAD+ oxidoreductase (rxn03246_c0), EC 1.1.1.35
   NAD + (S)-Hydroxyoctanoyl-CoA ⇌ H+ + NADH + 3-Oxooctanoyl-CoA  (cytosol)
   Genes: NZ_CP032707_1_191874_189739 or NZ_CP032707_1_851666_853837

9. 3alpha,7alpha,24-trihydroxy-5beta-cholestanoyl-CoA:NAD+ oxidoreductase (rxn03287_c0), EC 1.1.1.35
   NAD + 3alpha,7alpha,24-Trihydroxy-5beta-cholestanoyl-CoA ⇌ H+ + NADH + 3alpha,7alpha-Dihydroxy-5beta-24-oxocholestanoyl-CoA  (cytosol)
   Genes: NZ_CP032707_1_191874_189739 or NZ_CP032707_1_851666_853837

10. 3alpha,7alpha,12alpha,24-tetrahydroxy-5beta-cholestanoyl-CoA:NAD+ oxidoreductase (rxn03289_c0), EC 1.1.1.35
   NAD + 3alpha,7alpha,12alpha,24-Tetrahydroxy-5beta-cholestanoyl-CoA ⇌ H+ + NADH + 3alpha,7alpha,12alpha-Trihydroxy-5beta-24-oxocholestanoyl-CoA  (cytosol)
   Genes: NZ_CP032707_1_191874_189739 or NZ_CP032707_1_851666_853837

11. 3alpha,7alpha,12alpha,24-tetrahydroxy-5beta-cholestanoyl-CoA:NAD+ oxidoreductase (rxn15495_c0), EC 1.1.1.35
   NAD + (24R,25R)-3alpha,7alpha,12alpha,24-Tetrahydroxy-5beta-cholestan-26- oyl-CoA ⇌ H+ + NADH + 3alpha,7alpha,12alpha-Trihydroxy-5beta-24-oxocholestanoyl-CoA  (cytosol)
   Genes: NZ_CP032707_1_191874_189739 or NZ_CP032707_1_851666_853837

12. (3S)-3-Hydroxyacyl-CoA:NAD+ oxidoreductase (rxn03860_c0), EC 1.1.1.35
   NAD + (Hydroxymethylphenyl)succinyl-CoA ⇌ H+ + NADH + Benzoylsuccinyl-CoA  (cytosol)
   Genes: NZ_CP032707_1_191874_189739 or NZ_CP032707_1_851666_853837

13. (S)-3-hydroxyacyl-CoA:NAD+ oxidoreductase (rxn04750_c0), EC 1.1.1.35
   H+ + NADH + 3-Oxoadipyl-CoA → NAD + (3S)-3-Hydroxyadipyl-CoA  (cytosol)
   Genes: NZ_CP032707_1_191874_189739 or NZ_CP032707_1_851666_853837

14. (3S)-3-Hydroxyacyl-CoA:NAD+ oxidoreductase (rxn06037_c0), EC 1.1.1.35
   NAD + (S)-3-Hydroxyacyl-CoA ⇌ H+ + NADH + 3-Oxoacyl-CoA  (cytosol)
   Genes: NZ_CP032707_1_191874_189739 or NZ_CP032707_1_851666_853837

15. (S)-3-Hydroxytetradecanoyl-CoA:NAD+ oxidoreductase (rxn06777_c0), EC 1.1.1.35
   H+ + NADH + 3-Oxotetradecanoyl-CoA → NAD + (S)-3-Hydroxytetradecanoyl-CoA  (cytosol)
   Genes: NZ_CP032707_1_191874_189739 or NZ_CP032707_1_851666_853837

16. rxn07680 (rxn07680_c0), EC 1.1.1.35
   NAD + 3-Hydroxy-OPC8-CoA ⇌ H+ + NADH + 3-Oxo-OPC8-CoA  (cytosol)
   Genes: NZ_CP032707_1_191874_189739 or NZ_CP032707_1_851666_853837

17. rxn07684 (rxn07684_c0), EC 1.1.1.35
   NAD + 3-Hydroxy-OPC6-CoA ⇌ H+ + NADH + 3-Oxo-OPC6-CoA  (cytosol)
   Genes: NZ_CP032707_1_191874_189739 or NZ_CP032707_1_851666_853837

18. rxn07688 (rxn07688_c0), EC 1.1.1.35
   NAD + 3-Hydroxy-OPC4-CoA ⇌ H+ + NADH + 3-Oxo-OPC4-CoA  (cytosol)
   Genes: NZ_CP032707_1_191874_189739 or NZ_CP032707_1_851666_853837

19. 3-hydroxy-5-methylhex-4-enoyl-CoA:NAD+ oxidoreductase (rxn07883_c0), EC 1.1.1.35
   NAD + 3-Hydroxy-5-methylhex-4-enoyl-CoA ⇌ H+ + NADH + 5-Methyl-3-oxo-4-hexenoyl-CoA  (cytosol)
   Genes: NZ_CP032707_1_191874_189739 or NZ_CP032707_1_851666_853837

20. 3-hydroxyacyl-CoA dehydrogenase (3-oxooctadecanoyl-CoA) (rxn08700_c0), EC 1.1.1.35
   NAD + (S)-3-Hydroxyoctadecanoyl-CoA → H+ + NADH + 3-Oxostearoyl-CoA  (cytosol)
   Genes: NZ_CP032707_1_191874_189739 or NZ_CP032707_1_851666_853837

21. 3-Hydroxy-2-methylpropanoate:NAD+ oxidoreductase (rxn15510_c0), EC 1.1.1.35
   NAD + (2R)-3-hydroxy-2-methylpropanoate ⇌ H+ + NADH + (2S)-2-methyl-3-oxopropanoate  (cytosol)
   Genes: NZ_CP032707_1_191874_189739 or NZ_CP032707_1_851666_853837 or NZ_CP032707_1_2807763_2806885

Genes: NZ_CP032707_1_1318063_1319265, NZ_CP032707_1_193219_192020, NZ_CP032707_1_2505423_2504272, NZ_CP032707_1_649706_648540, NZ_CP032707_1_850440_851642, NZ_CP032707_1_649730_648540, NZ_CP032707_1_191874_189739, NZ_CP032707_1_851666_853837, NZ_CP032707_1_2807763_2806885